Glycolysis / Gluconeogenesis in Lactobacillus jensenii
Subsystem of Lactobacillus jensenii 115-3-CHN (Tjmoutinho/Lactobacillus), a genome-scale metabolic model of Lactobacillus jensenii. It holds 17 reactions and 19 genes.
The model file names no subsystems; reactions are grouped by the subsystem or pathway that their identifiers have in BiGG, VMH, KEGG or MetaCyc, so a group may be only a fragment of its pathway.

- Oxaloacetate + ITP <=> CO2 + Phosphoenolpyruvate + IDP in the cytosol. ITP:oxaloacetate carboxy-lyase (adding ITP; phosphoenolpyruvate-forming) (EC 4.1.1.32), encoded by 575605_._3_._peg_._134.
- ATP + Pyruvate <=> ADP + Phosphoenolpyruvate + H+ in the cytosol. ATP:pyruvate 2-O-phosphotransferase (EC 2.7.1.40), encoded by 575605_._3_._peg_._727.
- 2-Phospho-D-glycerate <=> H2O + Phosphoenolpyruvate in the cytosol. 2-phospho-D-glycerate hydro-lyase (phosphoenolpyruvate-forming) (EC 4.2.1.11), encoded by 575605_._3_._peg_._431.
- H2O + Salicin-6P => beta-D-Glucose 6-phosphate + Saligenin in the cytosol. Salicin 6-phosphate glucohydrolase (EC 3.2.1.86), encoded by (575605_._3_._peg_._1454 or 575605_._3_._peg_._784) or (575605_._3_._peg_._1454 or 575605_._3_._peg_._784).
- beta-D-Glucose 6-phosphate <=> D-fructose-6-phosphate in the cytosol. beta-D-Glucose 6-phosphate ketol-isomerase (EC 5.3.1.9), encoded by 575605_._3_._peg_._610.
- D-glucose-6-phosphate <=> beta-D-Glucose 6-phosphate in the cytosol. alpha-D-Glucose 6-phosphate ketol-isomerase (EC 5.1.3.15, 5.3.1.9), encoded by 575605_._3_._peg_._610.
- NAD + Phosphate + Glyceraldehyde3-phosphate <=> NADH + H+ + 1,3-Bisphospho-D-glycerate in the cytosol. D-Glyceraldehyde-3-phosphate:NAD+ oxidoreductase(phosphorylating) (EC 1.2.1.12, 1.2.1.59), encoded by 575605_._3_._peg_._434.
- ATP + 3-Phosphoglycerate <=> ADP + 1,3-Bisphospho-D-glycerate in the cytosol. ATP:3-phospho-D-glycerate 1-phosphotransferase (EC 2.7.2.3), encoded by 575605_._3_._peg_._433.
- H+ + 1,3-Bisphospho-D-glycerate <=> DPG in the cytosol. 3-phospho-D-glycerate 1,2-phosphomutase (EC 5.4.2.1, 5.4.2.4), encoded by 575605_._3_._peg_._450.
- Oxaloacetate + GTP => CO2 + GDP + Phosphoenolpyruvate in the cytosol. GTP:oxaloacetate carboxy-lyase (adding GTP;phosphoenolpyruvate-forming) (EC 4.1.1.32), encoded by 575605_._3_._peg_._134.
- NAD + L-Lactate <=> NADH + Pyruvate + H+ in the cytosol. (S)-Lactate:NAD+ oxidoreductase (EC 1.1.1.27), encoded by 575605_._3_._peg_._203 or 575605_._3_._peg_._203.
- Glyceraldehyde3-phosphate <=> Glycerone-phosphate in the cytosol. D-glyceraldehyde-3-phosphate aldose-ketose-isomerase (EC 5.3.1.1), encoded by 575605_._3_._peg_._432.
- H2O + Arbutin-6P => Quinol + beta-D-Glucose 6-phosphate in the cytosol. Arbutin 6-phosphate glucohydrolase (EC 3.2.1.86), encoded by (575605_._3_._peg_._1454 or 575605_._3_._peg_._784) or (575605_._3_._peg_._1454 or 575605_._3_._peg_._784).
- 2-Phospho-D-glycerate <=> 3-Phosphoglycerate in the cytosol. 2-Phospho-D-glycerate 2,3-phosphomutase (EC 5.4.2.1, 5.4.2.11, 5.4.2.12), encoded by 575605_._3_._peg_._866 or 575605_._3_._peg_._999.
- NAD + Ethanol <=> NADH + H+ + Acetaldehyde in the cytosol. Ethanol:NAD+ oxidoreductase (EC 1.1.1.1, 1.1.1.71), encoded by (575605_._3_._peg_._557 or 575605_._3_._peg_._558 or 575605_._3_._peg_._559 or 575605_._3_._peg_._750) or (575605_._3_._peg_._557 or 575605_._3_._peg_._558 or 575605_._3_._peg_._559 or 575605_._3_._peg_._750).
- Glucose-1-phosphate <=> D-glucose-6-phosphate in the cytosol. alpha-D-Glucose 1-phosphate 1,6-phosphomutase (EC 5.4.2.2, 5.4.2.5), encoded by 575605_._3_._peg_._1193.
- D-Glucose <=> beta-D-Glucose in the cytosol. D-glucose 1-epimerase (EC 5.1.3.3), encoded by 575605_._3_._peg_._496.

Genes: 575605_._3_._peg_._134, 575605_._3_._peg_._727, 575605_._3_._peg_._1454, 575605_._3_._peg_._784, 575605_._3_._peg_._434, 575605_._3_._peg_._610, 575605_._3_._peg_._203, 575605_._3_._peg_._432, 575605_._3_._peg_._433, 575605_._3_._peg_._866, 575605_._3_._peg_._999, 575605_._3_._peg_._557, 575605_._3_._peg_._558, 575605_._3_._peg_._559, 575605_._3_._peg_._750, 575605_._3_._peg_._431, 575605_._3_._peg_._450, 575605_._3_._peg_._1193, 575605_._3_._peg_._496